Psychrobacter_sp__S38_bc33__testmultiplegenomes_RAST_fbamodel_SEED_model (TheMEMOLab/SalmonMicrobialGenomeAtlas_SMGA): genome-scale metabolic model of Psychrobacter sp.
File Psychrobacter_sp._S38_bc33__testmultiplegenomes.RAST.fbamodel.sbml in the GitHub repository TheMEMOLab/SalmonMicrobialGenomeAtlas_SMGA.

The model has 1166 reactions, 1208 metabolites and 800 genes. Metabolites by compartment: cytosol_0 1026, extracellular_0 182.
The model file names no subsystems; reactions are grouped by the subsystem or pathway that their identifiers have in BiGG, VMH, KEGG or MetaCyc, so a group may be only a fragment of its pathway.

Subsystems (reactions, genes):
- Reactions with no subsystem: 297, 219
- Transport: 112, 133
- Exchange and demand reactions: 93, 0
- Purine metabolism: 62, 49
- Pyrimidine metabolism: 39, 30
- Fatty acid biosynthesis: 33, 16
- Arginine and proline metabolism: 26, 34
- Glycine, serine and threonine metabolism: 25, 29
- Porphyrin and chlorophyll metabolism: 20, 13
- Phenylalanine, tyrosine and tryptophan biosynthesis: 19, 17
- Lipopolysaccharide biosynthesis: 18, 13
- Glycolysis / Gluconeogenesis: 17, 29
- Alanine, aspartate and glutamate metabolism: 17, 31
- Nicotinate and nicotinamide metabolism: 15, 19
- Cysteine and methionine metabolism: 15, 15
- Ubiquinone and other terpenoid-quinone biosynthesis: 15, 13
- Fatty acid elongation: 14, 15
- Histidine metabolism: 14, 20
- Folate biosynthesis: 13, 11
- Fatty Acid Degradation: 12, 22
- Pantothenate and CoA biosynthesis: 12, 7
- Lysine biosynthesis: 12, 11
- Citrate cycle (TCA cycle): 11, 11
- Valine, leucine and isoleucine degradation: 11, 18
- Valine, leucine and isoleucine biosynthesis: 11, 9
- Pyruvate metabolism: 10, 14
- Terpenoid backbone biosynthesis: 10, 6
- Riboflavin metabolism: 9, 7
- Propanoate metabolism: 9, 13
- Amino sugar and nucleotide sugar metabolism: 9, 7
- Vitamin B6 metabolism: 8, 6
- Thiamine metabolism: 8, 5
- One carbon pool by folate: 8, 7
- biotin biosynthesis I: 8, 6
- Phenylalanine metabolism: 7, 20
- Pentose phosphate pathway: 7, 6
- Peptidoglycan biosynthesis: 7, 5
- Methane metabolism: 6, 6
- Glyoxylate and dicarboxylate metabolism: 6, 9
- Glutathione metabolism: 6, 10
- Benzoate degradation: 5, 8
- Biotin metabolism: 5, 4
- Streptomycin biosynthesis: 5, 1
- molybdenum cofactor biosynthesis: 5, 5
- Glycerophospholipid metabolism: 4, 3
- beta-Alanine metabolism: 4, 10
- superpathway of chorismate metabolism: 4, 3
- Lysine degradation: 4, 4
- Glycerolipid metabolism: 3, 11
- D-Glutamine and D-glutamate metabolism: 3, 3
- Synthesis and degradation of ketone bodies: 3, 6
- Taurine and hypotaurine metabolism: 2, 2
- Carbon fixation in photosynthetic organisms: 2, 3
- Carbon fixation pathways in prokaryotes: 2, 4
- Nitrogen metabolism: 2, 1
- Butanoate metabolism: 2, 8
- Fructose and mannose metabolism: 2, 3
- aerobic respiration I (cytochrome c): 2, 7
- Sulfur metabolism: 2, 3
- Pentose and glucuronate interconversions: 2, 3
- Inositol phosphate metabolism: 2, 1
- Tyrosine metabolism: 2, 5
- Lipoic acid metabolism: 2, 1
- adenosylcobalamin biosynthesis II (aerobic): 2, 1
- D-Alanine metabolism: 2, 2
- Tryptophan metabolism: 2, 2
- long-chain fatty acid activation: 2, 6
- Lipid A-core biosynthesis (E. coli K-12): 2, 0
- (aminomethyl)phosphonate degradation: 1, 1
- superoxide radicals degradation: 1, 2
- ATP biosynthesis: 1, 9
- superpathway of methylglyoxal degradation: 1, 2
- methanogenesis from H2 and CO2: 1, 1
- Biosynthesis of siderophore group nonribosomal peptides: 1, 2
- superpathway of (Kdo)2-lipid A biosynthesis: 1, 1
- sporopollenin precursors biosynthesis: 1, 1
- Cyanoamino acid metabolism: 1, 1
- L-lysine biosynthesis I: 1, 2
- superpathway of phospholipid biosynthesis I (bacteria): 1, 1
- Aminobenzoate degradation: 1, 2
- Galactose metabolism: 1, 2
- rubber biosynthesis: 1, 1
- formaldehyde oxidation II (glutathione-dependent): 1, 1
- Geraniol degradation: 1, 1
- Biosynthesis of unsaturated fatty acids: 1, 1
- phenylmercury acetate degradation: 1, 2
- Selenocompound metabolism: 1, 1
- L-valine degradation I: 1, 1
- Styrene degradation: 1, 2
- superpathway of histidine, purine, and pyrimidine biosynthesis: 1, 1
- 9-decynoate biosynthesis: 1, 1
- pyruvate fermentation to ethanol II: 1, 1
- beta-alanine biosynthesis II: 1, 1
- aminopropanol phosphate biosynthesis II: 1, 1
- thiamine diphosphate biosynthesis I (E. coli): 1, 1
- thiazole biosynthesis II (aerobic bacteria): 1, 1
- L-lysine degradation VII: 1, 0
- cytidylyl molybdenum cofactor biosynthesis: 1, 1
- biotin biosynthesis II: 1, 1
- pyruvate fermentation to acetate and lactate I: 1, 3
- arsenic detoxification (yeast): 1, 1
- methylerythritol phosphate pathway I: 1, 1
- lipoate biosynthesis and incorporation III (Bacillus): 1, 1
- iron reduction and absorption: 1, 0

Biomass reaction GramNegativeBiomass auto biomass: 0.200831 L-Aspartate + 0.0761465 L-Cysteine + 0.00280616 Spermidine + 0.00280616 Heme + 0.0250106 Bactoprenyl diphosphate + 0.00280616 S-Adenosyl-L-methionine + 0.00280616 K+ + 0.211073 L-Threonine + 0.0841036 CTP + 0.00280616 Pyridoxal phosphate + 0.0311453 phosphatidylethanolamine dioctadecanoyl + 0.0183611 dATP + 0.00280616 Cl- + 0.0908319 UTP + 0.246697 L-Arginine + 0.00280616 Zn2+ + 0.00280616 2-Demethylmenaquinone 8 + 40.1102 ATP + 0.0250106 Peptidoglycan polymer (n subunits) + 0.200831 L-Asparagine + 0.00280616 Mn2+ + 0.0311453 Stearoylcardiolipin (B. subtilis) + 0.219088 L-Glutamine + 0.127801 L-Methionine + 0.0792636 L-Histidine + 0.154519 L-Phenylalanine + 0.00280616 NADP + 0.00280616 Menaquinone 8 + 0.00280616 fe3 + 0.0472019 L-Tryptophan + 0.00280616 TPP + 0.352233 L-Valine + 0.00280616 Ca2+ + 0.179456 L-Serine + 0.00280616 CoA + 0.0250106 core oligosaccharide lipid A + 0.135407 GTP + 0.00280616 FMN + 0.184355 L-Proline + 0.00280616 Co2+ + 0.427934 L-Alanine + 0.00280616 10-Formyltetrahydrofolate + 0.0311453 Phosphatidylglycerol dioctadecanoyl + 0.00280616 UDP-N-acetylglucosamine + 0.00280616 FAD + 0.00280616 GSH + 0.00280616 Cu2+ + 0.00280616 BIOT + 0.00280616 5-Methyltetrahydrofolate + RNA transcription + 0.00280616 Fe2+ + 0.00280616 Siroheme + 0.241799 L-Isoleucine + 0.375389 L-Leucine + 0.50987 Glycine + 0.00280616 Riboflavin + 0.00280616 NAD + 0.120677 L-Tyrosine + DNA replication + 0.219088 L-Glutamate + 0.00280616 Mg + 0.00280616 Sulfate + 0.00280616 Calomide + 0.0136827 dGTP + 0.0183611 TTP + 0.00280616 Putrescine + 0.0136827 dCTP + 0.00280616 Ubiquinone-8 + 0.00280616 Tetrahydrofolate + 0.285438 L-Lysine + 35.5403 H2O + Protein biosynthesis + 0.00280616 ACP => 0.00280616 Dimethylbenzimidazole + 40 H+ + 0.484606 PPi + 0.00280616 Cobinamide + 0.00280616 apo-ACP + 39.9972 Phosphate + 0.0250106 Peptidoglycan polymer (n-1 subunits) + 40 ADP + Biomass